MetaCyc:gluconeogenesis I in an organism or community that the file does not name
Subsystem of Model Exported from COBRA Toolbox (emilpaulitz/PCM), a genome-scale metabolic model of an organism or community that the file does not name. It holds 29 reactions and 14 genes.

reaction | equation | compartment | EC | gene rule | PMID
R00199: ATP:pyruvate,water phosphotransferase | H2O, water + Adenosine 5-triphosphate + Pyruvate + 0.44804 prot_standard → Adenosine 5-monophosphate + Orthophosphate + Phosphoenolpyruvate + 2 H+, proton | chloroplast | 2.7.9.2 | - | -
R00658_REV: 2-phospho-D-glycerate hydro-lyase (phosphoenolpyruvate-forming) (reversible) | H2O, water + Phosphoenolpyruvate + 0.34968 prot_G00156 → 2-Phosphoglycerate | chloroplast | 4.2.1.11 | ATAre_6_1G65710 | -
R00658: 2-phospho-D-glycerate hydro-lyase (phosphoenolpyruvate-forming) | 2-Phosphoglycerate + 0.0517983 prot_G00156 → H2O, water + Phosphoenolpyruvate | chloroplast | 4.2.1.11 | ATAre_6_1G65710 | -
R00762: D-Fructose-1,6-bisphosphate 1-phosphohydrolase | H2O, water + Fructose 1,6-bisphosphate + 4.18011 prot_G00826 → Orthophosphate + 2 H+, proton + D-Fructose 6-phosphate | chloroplast | 3.1.3.11 | ATAre_6_3G49210 | -
R00342_REV: (S)-malate:NAD+ oxidoreductase (reversible) | NADH + Oxaloacetate + H+, proton + 0.0021426 prot_G00851 → Malate + NAD+ | chloroplast | 1.1.1.37 | ATAre_6_3G42870 | -
R00214: (S)-malate:NAD+ oxidoreductase (decarboxylating) | Malate + NAD+ + 0.44804 prot_standard → NADH + Pyruvate + CO2, carbon dioxide | chloroplast | 1.1.1.38, 1.1.1.39 | - | -
R00342: (S)-malate:NAD+ oxidoreductase | Malate + NAD+ + 0.00206286 prot_G00851 → NADH + Oxaloacetate + H+, proton | chloroplast | 1.1.1.37 | ATAre_6_3G42870 | -
R01061_REV_EXP_1: D-glyceraldehyde-3-phosphate:NAD+ oxidoreductase (phosphorylating) (reversible) | NADH + H+, proton + 3-Phospho-D-glyceroyl phosphate + 0.140667 prot_G00097 → Orthophosphate + Glyceraldehyde 3-phosphate + NAD+ | chloroplast | 1.2.1.12, 1.2.1.59 | ATAre_6_1G24990 | -
R01015: D-glyceraldehyde-3-phosphate aldose-ketose-isomerase | Glyceraldehyde 3-phosphate + 0.00227585 prot_G00616 → glycerone phosphate | chloroplast | 5.3.1.1 | ATAre_6_2G20960 | -
R01015_REV: D-glyceraldehyde-3-phosphate aldose-ketose-isomerase (reversible) | glycerone phosphate + 0.00710571 prot_G00616 → Glyceraldehyde 3-phosphate | chloroplast | 5.3.1.1 | ATAre_6_2G20960 | -
R01061_EXP_1: D-glyceraldehyde-3-phosphate:NAD+ oxidoreductase (phosphorylating) | Orthophosphate + Glyceraldehyde 3-phosphate + NAD+ + 0.0862292 prot_G00097 → NADH + H+, proton + 3-Phospho-D-glyceroyl phosphate | chloroplast | 1.2.1.12, 1.2.1.59 | ATAre_6_1G24990 | -
R01061_REV_EXP_2: D-glyceraldehyde-3-phosphate:NAD+ oxidoreductase (phosphorylating) (reversible) | NADH + H+, proton + 3-Phospho-D-glyceroyl phosphate + 0.140475 prot_G00209 → Orthophosphate + Glyceraldehyde 3-phosphate + NAD+ | chloroplast | 1.2.1.12, 1.2.1.59 | ATAre_6_1G70960 | -
R01061_EXP_2: D-glyceraldehyde-3-phosphate:NAD+ oxidoreductase (phosphorylating) | Orthophosphate + Glyceraldehyde 3-phosphate + NAD+ + 0.0861111 prot_G00209 → NADH + H+, proton + 3-Phospho-D-glyceroyl phosphate | chloroplast | 1.2.1.12, 1.2.1.59 | ATAre_6_1G70960 | -
R01068_REV_EXP_1: D-fructose-1,6-bisphosphate D-glyceraldehyde-3-phosphate-lyase (glycerone-phosphate-forming) (reversible) | 4 H+, proton + glycerone phosphate + Glyceraldehyde 3-phosphate + 1.22417 prot_G00602 → Fructose 1,6-bisphosphate | chloroplast | 4.1.2.13 | ATAre_6_2G10120 | -
R01068_EXP_1: D-fructose-1,6-bisphosphate D-glyceraldehyde-3-phosphate-lyase (glycerone-phosphate-forming) | Fructose 1,6-bisphosphate + 0.151835 prot_G00602 → 4 H+, proton + glycerone phosphate + Glyceraldehyde 3-phosphate | chloroplast | 4.1.2.13 | ATAre_6_2G10120 | -
R01068_REV_EXP_2: D-fructose-1,6-bisphosphate D-glyceraldehyde-3-phosphate-lyase (glycerone-phosphate-forming) (reversible) | 4 H+, proton + glycerone phosphate + Glyceraldehyde 3-phosphate + 1.23965 prot_G00587 → Fructose 1,6-bisphosphate | chloroplast | 4.1.2.13 | ATAre_6_2G21130 | -
R01068_EXP_2: D-fructose-1,6-bisphosphate D-glyceraldehyde-3-phosphate-lyase (glycerone-phosphate-forming) | Fructose 1,6-bisphosphate + 0.153755 prot_G00587 → 4 H+, proton + glycerone phosphate + Glyceraldehyde 3-phosphate | chloroplast | 4.1.2.13 | ATAre_6_2G21130 | -
R01068_REV_EXP_3: D-fructose-1,6-bisphosphate D-glyceraldehyde-3-phosphate-lyase (glycerone-phosphate-forming) (reversible) | 4 H+, proton + glycerone phosphate + Glyceraldehyde 3-phosphate + 1.24274 prot_G01073 → Fructose 1,6-bisphosphate | chloroplast | 4.1.2.13 | ATAre_6_4G46010 | -
R01068_EXP_3: D-fructose-1,6-bisphosphate D-glyceraldehyde-3-phosphate-lyase (glycerone-phosphate-forming) | Fructose 1,6-bisphosphate + 0.154139 prot_G01073 → 4 H+, proton + glycerone phosphate + Glyceraldehyde 3-phosphate | chloroplast | 4.1.2.13 | ATAre_6_4G46010 | -
R01512_REV_EXP_1: ATP:3-phospho-D-glycerate 1-phosphotransferase (reversible) | Adenosine 5-diphosphate + 3-Phospho-D-glyceroyl phosphate + 0.00435941 prot_G00084 → Adenosine 5-triphosphate + 3-Phosphoglycerate | chloroplast | 2.7.2.3 | ATAre_6_1G50190 | -
R01512_EXP_1: ATP:3-phospho-D-glycerate 1-phosphotransferase | Adenosine 5-triphosphate + 3-Phosphoglycerate + 0.135518 prot_G00084 → Adenosine 5-diphosphate + 3-Phospho-D-glyceroyl phosphate | chloroplast | 2.7.2.3 | ATAre_6_1G50190 | -
R01512_REV_EXP_2: ATP:3-phospho-D-glycerate 1-phosphotransferase (reversible) | Adenosine 5-diphosphate + 3-Phospho-D-glyceroyl phosphate + 0.00436922 prot_G00877 → Adenosine 5-triphosphate + 3-Phosphoglycerate | chloroplast | 2.7.2.3 | ATAre_6_3G21560 | -
R01512_EXP_2: ATP:3-phospho-D-glycerate 1-phosphotransferase | Adenosine 5-triphosphate + 3-Phosphoglycerate + 0.135823 prot_G00877 → Adenosine 5-diphosphate + 3-Phospho-D-glyceroyl phosphate | chloroplast | 2.7.2.3 | ATAre_6_3G21560 | -
R01518_REV_EXP_1: D-phosphoglycerate 2,3-phosphomutase (reversible) | 3-Phosphoglycerate + 0.016403 prot_G00282 → 2-Phosphoglycerate | chloroplast | 5.4.2.11, 5.4.2.12 | ATAre_6_1G30420 | -
R01518_EXP_1: D-phosphoglycerate 2,3-phosphomutase | 2-Phosphoglycerate + 0.00271675 prot_G00282 → 3-Phosphoglycerate | chloroplast | 5.4.2.11, 5.4.2.12 | ATAre_6_1G30420 | -
R01518_REV_EXP_2: D-phosphoglycerate 2,3-phosphomutase (reversible) | 3-Phosphoglycerate + 0.016358 prot_G00275 → 2-Phosphoglycerate | chloroplast | 5.4.2.11, 5.4.2.12 | ATAre_6_1G69540 | -
R01518_EXP_2: D-phosphoglycerate 2,3-phosphomutase | 2-Phosphoglycerate + 0.00270929 prot_G00275 → 3-Phosphoglycerate | chloroplast | 5.4.2.11, 5.4.2.12 | ATAre_6_1G69540 | -
R02740_REV: alpha-D-Glucose 6-phosphate ketol-isomerase (reversible) | D-Fructose 6-phosphate + 0.0239568 prot_G00980 → alpha-D-Glucose 6-phosphate | chloroplast | 5.3.1.9 | ATAre_6_4G31580 | -
R02740: alpha-D-Glucose 6-phosphate ketol-isomerase | alpha-D-Glucose 6-phosphate + 0.00467626 prot_G00980 → D-Fructose 6-phosphate | chloroplast | 5.3.1.9 | ATAre_6_4G31580 | -